Butanoate metabolism - Enterobacter sp. SES19
KEGG pathway ente00650
Organism: Enterobacter sp. SES19 (Prokaryotes > Bacteria > Enterobacteria > Enterobacter)
Derived from the reference map by orthology, which does not show that the pathway is active here.
Only part of this genome's gene assignments is listed here.
Class: Metabolism > Carbohydrate metabolism

Reactions
Succinate semialdehyde => Succinate. Succinate semialdehyde + NAD+ + H2O <=> Succinate + NADH + H+ (R00713, EC 1.2.1.16, 1.2.1.24). Catalysed by succinate-semialdehyde dehydrogenase: sad (GXP72_11365).
Succinate semialdehyde => Succinate. Succinate semialdehyde + NADP+ + H2O <=> Succinate + NADPH + H+ (R00714, EC 1.2.1.16). Catalysed by succinate-semialdehyde dehydrogenase: sad.
Succinate <=> Fumarate. Quinone + Succinate <=> Hydroquinone + Fumarate (R02164, EC 1.3.5.1). Catalysed by succinate dehydrogenase flavoprotein subunit: sdhA (GXP72_06415); succinate dehydrogenase iron-sulfur subunit: sdhB (GXP72_06420); succinate dehydrogenase cytochrome b subunit: sdhC (GXP72_06405); succinate dehydrogenase membrane anchor subunit: sdhD (GXP72_06410); succinate dehydrogenase flavoprotein subunit: frdA (GXP72_02055); succinate dehydrogenase iron-sulfur subunit: GXP72_02050; succinate dehydrogenase subunit C: frdC (GXP72_02045); succinate dehydrogenase subunit D: frdD (GXP72_02040).
Pyruvate => Acetyl-CoA. Acetyl-CoA + Formate <=> CoA + Pyruvate (R00212, EC 2.3.1.54). Catalysed by formate C-acetyltransferase: pflB (GXP72_07540), pflB (GXP72_19925).
Pyruvate => (S)-2-Acetolactate. (S)-2-Acetolactate + CO2 <=> 2 Pyruvate (R00226, EC 2.2.1.6). Catalysed by acetolactate synthase I/III small subunit: ilvN (GXP72_00365), ilvN (GXP72_03620); acetolactate synthase II small subunit: ilvM (GXP72_22075).
(S)-2-Acetolactate => (R)-Acetoin. (S)-2-Acetolactate <=> (R)-Acetoin + CO2 (R02948, EC 4.1.1.5). Catalysed by acetolactate decarboxylase: budA (GXP72_05745).
(R)-Acetoin <=> (R,R)-Butane-2,3-diol. (R,R)-Butane-2,3-diol + NAD+ <=> (R)-Acetoin + NADH + H+ (R02946, EC 1.1.1.4). Catalysed by meso-butanediol dehydrogenase / (S,S)-butanediol dehydrogenase / diacetyl reductase: GXP72_05755.
Diacetyl => (R)-Acetoin. (R)-Acetoin + NAD+ <=> Diacetyl + NADH + H+ (R02855, EC 1.1.1.303). Catalysed by meso-butanediol dehydrogenase / (S,S)-butanediol dehydrogenase / diacetyl reductase: GXP72_05755.
Diacetyl => (S)-Acetoin. Diacetyl + NADH + H+ <=> (S)-Acetoin + NAD+ (R09078, EC 1.1.1.304). Catalysed by meso-butanediol dehydrogenase / (S,S)-butanediol dehydrogenase / diacetyl reductase: GXP72_05755.
(S)-Acetoin <=> (S,S)-Butane-2,3-diol. (S,S)-Butane-2,3-diol + NAD+ <=> (S)-Acetoin + NADH + H+ (R03707, EC 1.1.1.76). Catalysed by meso-butanediol dehydrogenase / (S,S)-butanediol dehydrogenase / diacetyl reductase: GXP72_05755.
Pyruvate => Acetyl-CoA. 2 Reduced ferredoxin + Acetyl-CoA + CO2 + 2 H+ <=> 2 Oxidized ferredoxin + Pyruvate + CoA (R01196, EC 1.2.7.1). Catalysed by pyruvate-ferredoxin/flavodoxin oxidoreductase: nifJ (GXP72_12335).
Butanal => Butanoyl-CoA. Butanal + CoA + NAD+ <=> Butanoyl-CoA + NADH + H+ (R01172, EC 1.2.1.10). Catalysed by acetaldehyde dehydrogenase / alcohol dehydrogenase: adhE (GXP72_13195).
Crotonoyl-CoA <=> (S)-3-Hydroxybutanoyl-CoA. (S)-3-Hydroxybutanoyl-CoA <=> Crotonoyl-CoA + H2O (R03026, EC 4.2.1.17). Catalysed by 3-hydroxyacyl-CoA dehydrogenase / enoyl-CoA hydratase / 3-hydroxybutyryl-CoA epimerase: fadJ (GXP72_16225); 3-hydroxyacyl-CoA dehydrogenase / enoyl-CoA hydratase / 3-hydroxybutyryl-CoA epimerase / enoyl-CoA isomerase: fadB (GXP72_21735).
(S)-3-Hydroxybutanoyl-CoA <=> Acetoacetyl-CoA. (S)-3-Hydroxybutanoyl-CoA + NAD+ <=> Acetoacetyl-CoA + NADH + H+ (R01975, EC 1.1.1.35). Catalysed by 3-hydroxyacyl-CoA dehydrogenase / enoyl-CoA hydratase / 3-hydroxybutyryl-CoA epimerase: fadJ; 3-hydroxyacyl-CoA dehydrogenase / enoyl-CoA hydratase / 3-hydroxybutyryl-CoA epimerase / enoyl-CoA isomerase: fadB.
(S)-3-Hydroxybutanoyl-CoA <=> Acetoacetyl-CoA. (S)-3-Hydroxybutanoyl-CoA + NADP+ <=> Acetoacetyl-CoA + NADPH + H+ (R01976, EC 1.1.1.157). Catalysed by 3-hydroxybutyryl-CoA dehydrogenase: paaC (GXP72_10630).
(S)-3-Hydroxybutanoyl-CoA <=> (R)-3-Hydroxybutanoyl-CoA (R03276, EC 5.1.2.3). Catalysed by 3-hydroxyacyl-CoA dehydrogenase / enoyl-CoA hydratase / 3-hydroxybutyryl-CoA epimerase: fadJ; 3-hydroxyacyl-CoA dehydrogenase / enoyl-CoA hydratase / 3-hydroxybutyryl-CoA epimerase / enoyl-CoA isomerase: fadB.
meso-2,3-Butanediol <=> (R)-Acetoin. meso-2,3-Butanediol + NAD+ <=> (R)-Acetoin + NADH + H+ (R10505, EC 1.1.1.-). Catalysed by meso-butanediol dehydrogenase / (S,S)-butanediol dehydrogenase / diacetyl reductase: GXP72_05755.
